Valine, leucine and isoleucine degradation - Enterobacter cloacae GGT036
KEGG pathway eclg00280
Organism: Enterobacter cloacae GGT036 (Prokaryotes > Bacteria > Enterobacteria > Enterobacter)
Projected from a reference pathway through KEGG orthologs, so not all of it need apply to this organism.
Class: Metabolism > Amino acid metabolism

[Reactions]
  L-Leucine <=> 4-Methyl-2-oxopentanoate. L-Leucine + 2-Oxoglutarate <=> 4-Methyl-2-oxopentanoate + L-Glutamate (R01090, EC 2.6.1.42). Catalysed by branched-chain amino acid aminotransferase: EC036_43180.
  Enzyme N6-(dihydrolipoyl)lysine => Enzyme N6-(lipoyl)lysine. Enzyme N6-(dihydrolipoyl)lysine + NAD+ <=> Enzyme N6-(lipoyl)lysine + NADH + H+ (R07618, EC 1.8.1.4). Catalysed by dihydrolipoyl dehydrogenase: EC036_07460.
  2-Methylbut-2-enoyl-CoA => (2S,3S)-3-Hydroxy-2-methylbutanoyl-CoA. (2S,3S)-3-Hydroxy-2-methylbutanoyl-CoA <=> 2-Methylbut-2-enoyl-CoA + H2O (R04204, EC 4.2.1.17). Catalysed by enoyl-CoA hydratase: EC036_20110; 3-hydroxyacyl-CoA dehydrogenase / enoyl-CoA hydratase / 3-hydroxybutyryl-CoA epimerase: EC036_31690; 3-hydroxyacyl-CoA dehydrogenase / enoyl-CoA hydratase / 3-hydroxybutyryl-CoA epimerase / enoyl-CoA isomerase: EC036_42570.
  (2S,3S)-3-Hydroxy-2-methylbutanoyl-CoA <=> 2-Methylacetoacetyl-CoA. (2S,3S)-3-Hydroxy-2-methylbutanoyl-CoA + NAD+ <=> 2-Methylacetoacetyl-CoA + NADH + H+ (R04203, EC 1.1.1.35). Catalysed by 3-hydroxyacyl-CoA dehydrogenase / enoyl-CoA hydratase / 3-hydroxybutyryl-CoA epimerase: EC036_31690; 3-hydroxyacyl-CoA dehydrogenase / enoyl-CoA hydratase / 3-hydroxybutyryl-CoA epimerase / enoyl-CoA isomerase: EC036_42570.
  2-Methylacetoacetyl-CoA => Propanoyl-CoA + Acetyl-CoA. Propanoyl-CoA + Acetyl-CoA <=> CoA + 2-Methylacetoacetyl-CoA (R00927, EC 2.3.1.16). Catalysed by acetyl-CoA acyltransferase: EC036_31700, EC036_42580.
  Acetyl-CoA <=> Acetoacetyl-CoA. 2 Acetyl-CoA <=> CoA + Acetoacetyl-CoA (R00238, EC 2.3.1.16, 2.3.1.9). Catalysed by acetyl-CoA C-acetyltransferase: EC036_17830, EC036_35990; acetyl-CoA acyltransferase: EC036_31700, EC036_42580.
  2-Methylprop-2-enoyl-CoA => (S)-3-Hydroxyisobutyryl-CoA. 2-Methylprop-2-enoyl-CoA + H2O <=> (S)-3-Hydroxyisobutyryl-CoA (R04224, EC 4.2.1.17). Catalysed by enoyl-CoA hydratase: EC036_20110; 3-hydroxyacyl-CoA dehydrogenase / enoyl-CoA hydratase / 3-hydroxybutyryl-CoA epimerase: EC036_31690; 3-hydroxyacyl-CoA dehydrogenase / enoyl-CoA hydratase / 3-hydroxybutyryl-CoA epimerase / enoyl-CoA isomerase: EC036_42570.
  (S)-Methylmalonate semialdehyde => Methylmalonate. (S)-Methylmalonate semialdehyde + NAD+ + H2O <=> Methylmalonate + NADH + H+ (R03869, EC 1.2.1.3). Catalysed by aldehyde dehydrogenase (NAD+): EC036_05640.
  3-Methylcrotonyl-CoA <=> 3-Hydroxyisovaleryl-CoA. 3-Hydroxyisovaleryl-CoA <=> 3-Methylcrotonyl-CoA + H2O (R04137, EC 4.2.1.17). Catalysed by enoyl-CoA hydratase: EC036_20110; 3-hydroxyacyl-CoA dehydrogenase / enoyl-CoA hydratase / 3-hydroxybutyryl-CoA epimerase: EC036_31690; 3-hydroxyacyl-CoA dehydrogenase / enoyl-CoA hydratase / 3-hydroxybutyryl-CoA epimerase / enoyl-CoA isomerase: EC036_42570.
  Acetoacetate <=> Acetoacetyl-CoA. Succinyl-CoA + Acetoacetate <=> Succinate + Acetoacetyl-CoA (R00410, EC 2.8.3.5). Catalysed by 3-oxoacid CoA-transferase subunit A: EC036_17850; 3-oxoacid CoA-transferase subunit B: EC036_17840.
  L-Valine <=> 3-Methyl-2-oxobutanoic acid. L-Valine + 2-Oxoglutarate <=> 3-Methyl-2-oxobutanoic acid + L-Glutamate (R01214, EC 2.6.1.42). Catalysed by branched-chain amino acid aminotransferase: EC036_43180.
  2-Methyl-3-oxopropanoate => Propanoyl-CoA. 2-Methyl-3-oxopropanoate + CoA + NAD+ <=> Propanoyl-CoA + CO2 + NADH + H+ (R00922, EC 1.2.1.27). Catalysed by malonate-semialdehyde dehydrogenase (acetylating) / methylmalonate-semialdehyde dehydrogenase: EC036_32680.
  L-Isoleucine <=> (S)-3-Methyl-2-oxopentanoic acid. L-Isoleucine + 2-Oxoglutarate <=> (S)-3-Methyl-2-oxopentanoic acid + L-Glutamate (R02199, EC 2.6.1.42). Catalysed by branched-chain amino acid aminotransferase: EC036_43180.
